# Cardiolipin Biosynthesis CL(16:1(9Z)/20:5(5Z,8Z,11Z,14Z,17Z)/14:0/14:0) (SMP0211150)

Organism: Homo sapiens
Category: Metabolite Pathway / Metabolic

## Description
Cardiolipin (CL) is an important component of the inner mitochondrial membrane where it constitutes about 20% of the total lipid composition. It is essential for the optimal function of numerous enzymes that are involved in mitochondrial energy metabolism (Wikipedia). Cardiolipin biosynthesis occurs mainly in the mitochondria, but there also exists an alternative synthesis route for CDP-diacylglycerol that takes place in the endoplasmic reticulum. This second route may supplement this pathway. All membrane-localized enzymes are coloured dark green in the image. First, dihydroxyacetone phosphate (or glycerone phosphate) from glycolysis is used by the cytosolic enzyme glycerol-3-phosphate dehydrogenase [NAD(+)] to synthesize sn-glycerol 3-phosphate. Second, the mitochondrial outer membrane enzyme glycerol-3-phosphate acyltransferase esterifies an acyl-group to the sn-1 position of sn-glycerol 3-phosphate to form 1-acyl-sn-glycerol 3-phosphate (lysophosphatidic acid or LPA). Third, the enzyme 1-acyl-sn-glycerol-3-phosphate acyltransferase converts LPA into phosphatidic acid (PA or 1,2-diacyl-sn-glycerol 3-phosphate) by esterifying an acyl-group to the sn-2 position of the glycerol backbone. PA is then transferred to the inner mitochondrial membrane to continue cardiolipin synthesis. Fourth, magnesium-dependent phosphatidate cytidylyltransferase catalyzes the conversion of PA into CDP-diacylglycerol. Fifth, CDP-diacylglycerol--glycerol-3-phosphate 3-phosphatidyltransferase synthesizes phosphatidylglycerophosphate (PGP). Sixth, phosphatidylglycerophosphatase and protein-tyrosine phosphatase dephosphorylates PGP to form phosphatidylglycerol (PG). Last, cardiolipin synthase catalyzes the synthesis of cardiolipin by transferring a phosphatidyl group from a second CDP-diacylglycerol to PG. It requires a divalent metal cation cofactor.

## Proteins
Glycerol-3-phosphate dehydrogenase [NAD(+)], cytoplasmic (GPD1, P21695); 1-Acyl-sn-glycerol-3-phosphate acyltransferase epsilon (AGPAT5, Q9NUQ2); Phosphatidate cytidylyltransferase 2 (CDS2, O95674); CDP-diacylglycerol--glycerol-3-phosphate 3-phosphatidyltransferase, mitochondrial (PGS1, Q32NB8); Phosphatidylglycerophosphatase and protein-tyrosine phosphatase 1 (PTPMT1, Q8WUK0); Cardiolipin synthase (CRLS1, Q9UJA2); Glycerol-3-phosphate acyltransferase

## Genes in the diagram
GPAM

## Metabolites
CDP-DG(14:0/14:0); CDP-DG(16:1(9Z)/20:5(5Z,8Z,11Z,14Z,17Z)); Coenzyme A; Cytidine monophosphate; Cytidine triphosphate; Dihydroxyacetone phosphate; Eicosapentaenoyl-CoA; Glycerol 3-phosphate; Hydrogen Ion; LysoPA(16:1(9Z)/0:0); NAD; NADH; PA(16:1(9Z)/20:5(5Z,8Z,11Z,14Z,17Z)); PG(16:0/16:0); PGP(16:1(9Z)/20:5(5Z,8Z,11Z,14Z,17Z)); Phosphate; Pyrophosphate; Water

## Reactions among these elements
1. Dihydroxyacetone phosphate + NADH => Glycerol 3-phosphate + NAD; catalysed by Glycerol-3-phosphate dehydrogenase [NAD(+)], cytoplasmic (GPD1)
2. CDP-DG(16:1(9Z)/20:5(5Z,8Z,11Z,14Z,17Z)) + Glycerol 3-phosphate => PGP(16:1(9Z)/20:5(5Z,8Z,11Z,14Z,17Z)) + Cytidine monophosphate; catalysed by CDP-diacylglycerol--glycerol-3-phosphate 3-phosphatidyltransferase, mitochondrial
3. LysoPA(16:1(9Z)/0:0) + Eicosapentaenoyl-CoA => Coenzyme A + PA(16:1(9Z)/20:5(5Z,8Z,11Z,14Z,17Z)); catalysed by 1-Acyl-sn-glycerol-3-phosphate acyltransferase epsilon

## References
PMID 16678169, PMID 21173190, PMID 22409430, PMID 18238778, PMID 24549054, PMID 7772607, PMID 14702039, PMID 17974005